Pyrimidine metabolism - Candidatus Arthromitus sp. SFB-mouse-Yit
KEGG pathway asm00240
Organism: Candidatus Arthromitus sp. SFB-mouse-Yit (Prokaryotes > Bacteria > Clostridia > Neoarthromitus)
The steps and any description are KEGG's general ones. This genome's genes are matched to them by orthology.
Class: Metabolism > Nucleotide metabolism

## Pyrimidine deoxyribonucleotide biosynthesis, UDP => dTTP (module M00938, partly present)
(1) UDP => dUDP. dUDP + Thioredoxin disulfide + H2O <=> Thioredoxin + UDP (R02018, EC 1.17.4.1). Catalysed by ribonucleoside-diphosphate reductase alpha chain: nrdJ (MOUSESFB_1115).
(2) dUDP <=> dUTP. Reaction R02331. No gene is listed for this step.
(3) dUTP => dUMP. dUTP + H2O <=> dUMP + Diphosphate (R02100, EC 3.6.1.23). Catalysed by dUTP diphosphatase: dut (MOUSESFB_1020).
(4) dUMP => dTMP. dUMP + 5,10-Methylenetetrahydrofolate <=> Dihydrofolate + dTMP (R02101, EC 2.1.1.45). Catalysed by thymidylate synthase: thyA (MOUSESFB_0424).
(5) dTMP => dTDP. ATP + dTMP <=> ADP + dTDP (R02094, EC 2.7.4.9). Catalysed by dTMP kinase: tmk (MOUSESFB_1334).
(6) dTDP <=> dTTP. Reaction R02093. No gene is listed for this step.

## Pyrimidine ribonucleotide biosynthesis, UMP => UDP/UTP,CDP/CTP (module M00052, partly present)
(1) UMP <=> UDP. ATP + UMP <=> ADP + UDP (R00158, EC 2.7.4.22). Catalysed by uridylate kinase: pyrH (MOUSESFB_0681).
(2) UDP <=> UTP. Reaction R00156. No gene is listed for this step.
(3) UTP => CTP. ATP + UTP + Ammonia <=> ADP + Orthophosphate + CTP (R00571, EC 6.3.4.2). Catalysed by CTP synthase: pyrG (MOUSESFB_1196). Alternatively: ATP + UTP + L-Glutamine + H2O <=> ADP + Orthophosphate + CTP + L-Glutamate (R00573, EC 6.3.4.2). Catalysed by CTP synthase: pyrG.
(4) CTP <=> CDP. Reaction R00570. No gene is listed for this step.

## Further reactions
- Uracil => UMP. UMP + Diphosphate <=> Uracil + 5-Phospho-alpha-D-ribose 1-diphosphate (R00966, EC 2.4.2.9). Catalysed by uracil phosphoribosyltransferase: upp (MOUSESFB_1188); pyrimidine operon attenuation protein / uracil phosphoribosyltransferase: pyrR (MOUSESFB_0723).
- Uridine <=> Uracil. Uridine + Orthophosphate <=> Uracil + alpha-D-Ribose 1-phosphate (R01876, EC 2.4.2.2). Catalysed by pyrimidine-nucleoside phosphorylase: pdp (MOUSESFB_1052).
- dUMP => dUDP. ATP + dUMP <=> ADP + dUDP (R02098, EC 2.7.4.9). Catalysed by dTMP kinase: tmk.
- Deoxyuridine => dUMP. ATP + Deoxyuridine <=> ADP + dUMP (R02099, EC 2.7.1.21). Catalysed by thymidine kinase: tdk (MOUSESFB_1193).
- Deoxyuridine <=> Uracil. Deoxyuridine + Orthophosphate <=> Uracil + 2-Deoxy-D-ribose 1-phosphate (R02484, EC 2.4.2.2). Catalysed by pyrimidine-nucleoside phosphorylase: pdp.
- Thymidine => dTMP. ATP + Thymidine <=> ADP + dTMP (R01567, EC 2.7.1.21). Catalysed by thymidine kinase: tdk.
- Thymidine <=> Thymine + 2-Deoxy-D-ribose 1-phosphate. Thymidine + Orthophosphate <=> Thymine + 2-Deoxy-D-ribose 1-phosphate (R01570, EC 2.4.2.2). Catalysed by pyrimidine-nucleoside phosphorylase: pdp.
- Cytosine => Uracil. Cytosine + H2O <=> Uracil + Ammonia (R00974, EC 3.5.4.1). Catalysed by cytosine/creatinine deaminase: MOUSESFB_1160.
- Cytosine <=> Cytidine. Cytidine + Orthophosphate <=> Cytosine + alpha-D-Ribose 1-phosphate (R02296, EC 2.4.2.2). Catalysed by pyrimidine-nucleoside phosphorylase: pdp.
- CDP => dCDP. dCDP + Thioredoxin disulfide + H2O <=> Thioredoxin + CDP (R02024, EC 1.17.4.1). Catalysed by ribonucleoside-diphosphate reductase alpha chain: nrdJ.
- Deoxycytidine => Deoxyuridine. Deoxycytidine + H2O <=> Deoxyuridine + Ammonia (R02485, EC 3.5.4.5). Catalysed by cytidine deaminase: cdd (MOUSESFB_0494).
- Cytidine => Uridine. Cytidine + H2O <=> Uridine + Ammonia (R01878, EC 3.5.4.5). Catalysed by cytidine deaminase: cdd.
- 5-Methylcytosine => Thymine. 5-Methylcytosine + H2O <=> Thymine + Ammonia (R01411, EC 3.5.4.1). Catalysed by cytosine/creatinine deaminase: MOUSESFB_1160.
- 2',3'-Cyclic UMP => 3'-UMP. 2',3'-Cyclic UMP + H2O <=> 3'-UMP (R03538, EC 3.1.4.16). Catalysed by 2',3'-cyclic-nucleotide 2'-phosphodiesterase / 3'-nucleotidase: MOUSESFB_0607.
- 3'-UMP => Uridine. 3'-UMP + H2O <=> Uridine + Orthophosphate (R01877, EC 3.1.3.6). Catalysed by 2',3'-cyclic-nucleotide 2'-phosphodiesterase / 3'-nucleotidase: MOUSESFB_0607.
- 2',3'-Cyclic CMP => 3'-CMP. 2',3'-Cyclic CMP + H2O <=> 3'-CMP (R03929, EC 3.1.4.16). Catalysed by 2',3'-cyclic-nucleotide 2'-phosphodiesterase / 3'-nucleotidase: MOUSESFB_0607.
- 3'-CMP => Cytidine. 3'-CMP + H2O <=> Cytidine + Orthophosphate (R02370, EC 3.1.3.6). Catalysed by 2',3'-cyclic-nucleotide 2'-phosphodiesterase / 3'-nucleotidase: MOUSESFB_0607.
